Rhodosporidium toruloides-GEM_v1.3.0 (SysBioChalmers/MESBcourse): Biosynthesis of amino acids (part 1 of 2)
Organism: Rhodotorula toruloides NP11
227 reactions and 107 genes.
The model file names no subsystems; reactions are grouped by the subsystem or pathway that their identifiers have in BiGG, VMH, KEGG or MetaCyc, so a group may be only a fragment of its pathway.

1. 2-deoxy-D-arabino-heptulosonate 7-phosphate synthetase, EC 2.5.1.54
   0.100005 prot_M7WS43 [cytoplasm] + D-erythrose 4-phosphate [mitochondrion] + H2O [mitochondrion] + phosphoenolpyruvate [mitochondrion] → 7-phospho-2-dehydro-3-deoxy-D-arabino-heptonic acid [mitochondrion] + phosphate [mitochondrion]
   Genes: RHTO_02272
   Note: Included by getModelFromHomology

2. 2-deoxy-D-arabino-heptulosonate 7-phosphate synthetase, EC 2.5.1.54
   0.0911293 prot_M7XJ78 [cytoplasm] + D-erythrose 4-phosphate [mitochondrion] + H2O [mitochondrion] + phosphoenolpyruvate [mitochondrion] → 7-phospho-2-dehydro-3-deoxy-D-arabino-heptonic acid [mitochondrion] + phosphate [mitochondrion]
   Genes: RHTO_03757
   Note: Included by getModelFromHomology

3. 2-methylcitrate synthase, EC 2.3.3.1
   0.0365968 prot_M7WJZ1 [cytoplasm] + H2O [mitochondrion] + oxaloacetate [mitochondrion] + propionyl-CoA [mitochondrion] → 2-methylcitrate [mitochondrion] + CoA [mitochondrion] + H+ [mitochondrion]
   Genes: RHTO_06409
   Note: Included by getModelFromHomology

4. 2-oxo-4-methyl-3-carboxypentanoate decarboxylation, EC 2.6.1.42
   0.0106978 prot_M7WQ90 [cytoplasm] + (2S)-2-isopropyl-3-oxosuccinate [mitochondrion] + H+ [mitochondrion] → 4-methyl-2-oxopentanoate [mitochondrion] + CO2 [mitochondrion]
   Genes: RHTO_08045
   Note: Included by getModelFromHomology

5. leucine transaminase (reversible), EC 2.6.1.42
   0.0123 prot_M7WQ90 [cytoplasm] + 4-methyl-2-oxopentanoate [mitochondrion] + L-glutamate [mitochondrion] → 2-oxoglutarate [mitochondrion] + L-leucine [mitochondrion]
   Genes: RHTO_08045
   Note: Included by getModelFromHomology

6. isoleucine transaminase, EC 2.6.1.42
   0.0123 prot_M7WQ90 [cytoplasm] + 2-oxoglutarate [mitochondrion] + L-isoleucine [mitochondrion] → (S)-3-methyl-2-oxopentanoate [mitochondrion] + L-glutamate [mitochondrion]
   Genes: RHTO_08045
   Note: Included by getModelFromHomology

7. isoleucine transaminase (reversible), EC 2.6.1.42
   0.0123 prot_M7WQ90 [cytoplasm] + (S)-3-methyl-2-oxopentanoate [mitochondrion] + L-glutamate [mitochondrion] → 2-oxoglutarate [mitochondrion] + L-isoleucine [mitochondrion]
   Genes: RHTO_08045
   Note: Included by getModelFromHomology

8. L-alanine transaminase, EC 2.6.1.2
   0.0950196 prot_M7WP35 [cytoplasm] + 2-oxoglutarate [mitochondrion] + L-alanine [mitochondrion] → L-glutamate [mitochondrion] + pyruvate [mitochondrion]
   Genes: RHTO_04103
   Note: Included by getModelFromHomology

9. acteylornithine transaminase, EC 2.6.1.11
   9.61434 prot_M7XJ70 [cytoplasm] + 2-acetamido-5-oxopentanoate [mitochondrion] + L-glutamate [mitochondrion] → 2-oxoglutarate [mitochondrion] + N(2)-acetyl-L-ornithine [mitochondrion]
   Genes: RHTO_07003
   Note: Included by getModelFromHomology

10. L-erythro-4-hydroxyglutamate:2-oxoglutarate aminotransferase, EC 2.6.1.1
   0.0405685 prot_M7XQ01 [cytoplasm] + 2-oxoglutarate [mitochondrion] + erythro-4-hydroxy-L-glutamic acid [mitochondrion] → 4-hydroxy-2-oxoglutarate [mitochondrion] + L-glutamate [mitochondrion]
   Genes: RHTO_01027
   Note: Included by getModelFromHomology

11. aspartate transaminase, EC 2.6.1.1
   0.0194971 prot_M7XQ01 [cytoplasm] + L-glutamate [mitochondrion] + oxaloacetate [mitochondrion] → 2-oxoglutarate [mitochondrion] + L-aspartate [mitochondrion]
   Genes: RHTO_01027
   Note: Included by getModelFromHomology

12. leucine transaminase, EC 2.6.1.42
   0.0147244 prot_M7WQ90 [cytoplasm] + 2-oxoglutarate [mitochondrion] + L-leucine [mitochondrion] → 4-methyl-2-oxopentanoate [mitochondrion] + L-glutamate [mitochondrion]
   Genes: RHTO_08045
   Note: Included by getModelFromHomology

13. L-alanine transaminase (reversible), EC 2.6.1.2
   0.118775 prot_M7WP35 [cytoplasm] + L-glutamate [mitochondrion] + pyruvate [mitochondrion] → 2-oxoglutarate [mitochondrion] + L-alanine [mitochondrion]
   Genes: RHTO_04103
   Note: Included by getModelFromHomology

14. valine transaminase, mitochondiral, EC 2.6.1.42
   0.0106978 prot_M7WQ90 [cytoplasm] + 2-oxoglutarate [mitochondrion] + L-valine [mitochondrion] → 3-methyl-2-oxobutanoate [mitochondrion] + L-glutamate [mitochondrion]
   Genes: RHTO_08045
   Note: Included by getModelFromHomology

15. 2-isopropylmalate synthase, EC 2.3.3.13
   0.0419389 prot_M7X4X3 [cytoplasm] + 3-methyl-2-oxobutanoate [mitochondrion] + acetyl-CoA [mitochondrion] + H2O [mitochondrion] → 2-isopropylmalate [mitochondrion] + CoA [mitochondrion] + H+ [mitochondrion]
   Genes: RHTO_03109
   Note: Included by getModelFromHomology

16. valine transaminase, mitochondiral (reversible), EC 2.6.1.42
   0.0123 prot_M7WQ90 [cytoplasm] + 3-methyl-2-oxobutanoate [mitochondrion] + L-glutamate [mitochondrion] → 2-oxoglutarate [mitochondrion] + L-valine [mitochondrion]
   Genes: RHTO_08045
   Note: Included by getModelFromHomology

17. homocitrate synthase, EC 2.3.3.14
   2.82659 prot_M7X1E3 [cytoplasm] + 2-oxoglutarate [mitochondrion] + acetyl-CoA [mitochondrion] + H2O [mitochondrion] → CoA [mitochondrion] + H+ [mitochondrion] + homocitrate [mitochondrion]
   Genes: RHTO_06979
   Note: Included by getModelFromHomology

18. 2-methylcitrate dehydratase, EC 4.2.1.36
   8.59633 prot_M7WMT2 [cytoplasm] + homocitrate [mitochondrion] → but-1-ene-1,2,4-tricarboxylic acid [mitochondrion] + H2O [mitochondrion]
   Genes: RHTO_05318
   Note: Included by getModelFromHomology

19. 2-methylcitrate dehydratase (reversible), EC 4.2.1.36
   8.59633 prot_M7WMT2 [cytoplasm] + but-1-ene-1,2,4-tricarboxylic acid [mitochondrion] + H2O [mitochondrion] → homocitrate [mitochondrion]
   Genes: RHTO_05318
   Note: Included by getModelFromHomology

20. homoacontinate hydratase, EC 4.2.1.36
   0.221793 prot_M7X6X3 [cytoplasm] + but-1-ene-1,2,4-tricarboxylic acid [mitochondrion] + H2O [mitochondrion] → homoisocitrate [mitochondrion]
   Genes: RHTO_00539
   Note: Included by getModelFromHomology

21. homoacontinate hydratase (reversible), EC 4.2.1.36
   4.73768 prot_M7X6X3 [cytoplasm] + homoisocitrate [mitochondrion] → but-1-ene-1,2,4-tricarboxylic acid [mitochondrion] + H2O [mitochondrion]
   Genes: RHTO_00539
   Note: Included by getModelFromHomology

22. homoacontinate hydratase, EC 4.2.1.36
   8.59633 prot_M7WMT2 [cytoplasm] + but-1-ene-1,2,4-tricarboxylic acid [mitochondrion] + H2O [mitochondrion] → homoisocitrate [mitochondrion]
   Genes: RHTO_05318
   Note: Included by getModelFromHomology

23. homoacontinate hydratase (reversible), EC 4.2.1.36
   8.59633 prot_M7WMT2 [cytoplasm] + homoisocitrate [mitochondrion] → but-1-ene-1,2,4-tricarboxylic acid [mitochondrion] + H2O [mitochondrion]
   Genes: RHTO_05318
   Note: Included by getModelFromHomology

24. homoacontinate hydratase, EC 4.2.1.36
   0.449697 prot_M7WQ73 [cytoplasm] + but-1-ene-1,2,4-tricarboxylic acid [mitochondrion] + H2O [mitochondrion] → homoisocitrate [mitochondrion]
   Genes: RHTO_08030
   Note: Included by getModelFromHomology

25. homoacontinate hydratase (reversible), EC 4.2.1.36
   7.28386 prot_M7WQ73 [cytoplasm] + homoisocitrate [mitochondrion] → but-1-ene-1,2,4-tricarboxylic acid [mitochondrion] + H2O [mitochondrion]
   Genes: RHTO_08030
   Note: Included by getModelFromHomology

26. homoisocitrate dehydrogenase, EC 1.1.1.87
   0.233736 prot_M7XTU8 [cytoplasm] + homoisocitrate [mitochondrion] + NAD [mitochondrion] → 2-oxoadipic acid [mitochondrion] + CO2 [mitochondrion] + H+ [mitochondrion] + NADH [mitochondrion]
   Genes: RHTO_06717
   Note: Manual curation

27. N-acteylglutamate synthase, EC 2.3.1.1, 2.3.1.35
   65.7348 prot_M7WFJ0 [cytoplasm] + acetyl-CoA [mitochondrion] + L-glutamate [mitochondrion] → CoA [mitochondrion] + H+ [mitochondrion] + N-acetyl-L-glutamate [mitochondrion]
   Genes: RHTO_05134
   Note: Included by getModelFromHomology

28. acetylglutamate kinase, EC 1.2.1.38, 2.7.2.8
   0.147464 prot_M7WV85 [cytoplasm] + ATP [mitochondrion] + N-acetyl-L-glutamate [mitochondrion] → ADP [mitochondrion] + N-acetyl-L-gamma-glutamyl phosphate [mitochondrion]
   Genes: RHTO_01392
   Note: Included by getModelFromHomology

29. N-acetyl-g-glutamyl-phosphate reductase, EC 1.2.1.38, 2.7.2.8
   0.147464 prot_M7WV85 [cytoplasm] + H+ [mitochondrion] + N-acetyl-L-gamma-glutamyl phosphate [mitochondrion] + NADPH [mitochondrion] → 2-acetamido-5-oxopentanoate [mitochondrion] + NADP(+) [mitochondrion] + phosphate [mitochondrion]
   Genes: RHTO_01392
   Note: Included by getModelFromHomology

30. isocitrate dehydrogenase, EC 1.1.1.42
   0.0626558 prot_M7WN97 [cytoplasm] + isocitrate [mitochondrion] + NADP(+) [mitochondrion] → 2-oxoglutarate [mitochondrion] + CO2 [mitochondrion] + NADPH [mitochondrion]
   Genes: RHTO_04315
   Note: Included by getModelFromHomology

31. ornithine transacetylase, EC 2.3.1.1, 2.3.1.35
   65.7348 prot_M7WFJ0 [cytoplasm] + L-glutamate [mitochondrion] + N(2)-acetyl-L-ornithine [mitochondrion] → N-acetyl-L-glutamate [mitochondrion] + ornithine [mitochondrion]
   Genes: RHTO_05134
   Note: Included by getModelFromHomology

32. 2-aceto-2-hydroxybutanoate synthase, EC 2.2.1.6
   0.0843802 prot_M7X8E9 [cytoplasm] + 0.174809 prot_M7XNS5 [cytoplasm] + 2-oxobutanoate [mitochondrion] + H+ [mitochondrion] + pyruvate [mitochondrion] → (S)-2-acetyl-2-hydroxybutanoate [mitochondrion] + CO2 [mitochondrion]
   Genes: RHTO_03988 and RHTO_03298
   Note: Included by getModelFromHomology

33. ketol-acid reductoisomerase (2-aceto-2-hydroxybutanoate), EC 1.1.1.86
   10.6692 prot_M7XVW7 [cytoplasm] + (S)-2-acetyl-2-hydroxybutanoate [mitochondrion] + H+ [mitochondrion] + NADPH [mitochondrion] → (2R,3R)-2,3-dihydroxy-3-methylpentanoate [mitochondrion] + NADP(+) [mitochondrion]
   Genes: RHTO_04566
   Note: Included by getModelFromHomology

34. dihydroxy-acid dehydratase (2,3-dihydroxy-3-methylpentanoate), EC 4.2.1.9
   0.235968 prot_M7X369 [cytoplasm] + (2R,3R)-2,3-dihydroxy-3-methylpentanoate [mitochondrion] → (S)-3-methyl-2-oxopentanoate [mitochondrion] + H2O [mitochondrion]
   Genes: RHTO_06694
   Note: Included by getModelFromHomology

35. dihydroxy-acid dehydratase (2,3-dihydroxy-3-methylpentanoate), EC 4.2.1.9
   0.226623 prot_M7XFU7 [cytoplasm] + (2R,3R)-2,3-dihydroxy-3-methylpentanoate [mitochondrion] → (S)-3-methyl-2-oxopentanoate [mitochondrion] + H2O [mitochondrion]
   Genes: RHTO_08062
   Note: Included by getModelFromHomology

36. 2-aceto-2-hydroxybutanoate synthase, EC 2.2.1.6
   0.174809 prot_M7XNS5 [cytoplasm] + 2-oxobutanoate [mitochondrion] + H+ [mitochondrion] + pyruvate [mitochondrion] → (S)-2-acetyl-2-hydroxybutanoate [mitochondrion] + CO2 [mitochondrion]
   Genes: RHTO_03298
   Note: Included by getModelFromHomology

37. acetolactate synthase, EC 2.2.1.6
   0.0843802 prot_M7X8E9 [cytoplasm] + 0.174809 prot_M7XNS5 [cytoplasm] + H+ [mitochondrion] + 2 pyruvate [mitochondrion] → 2-acetyllactic acid [mitochondrion] + CO2 [mitochondrion]
   Genes: RHTO_03988 and RHTO_03298
   Note: Included by getModelFromHomology

38. acetohydroxy acid isomeroreductase, EC 1.1.1.86
   10.6692 prot_M7XVW7 [cytoplasm] + 2-acetyllactic acid [mitochondrion] + H+ [mitochondrion] + NADPH [mitochondrion] → (R)-2,3-dihydroxy-3-methylbutanoate [mitochondrion] + NADP(+) [mitochondrion]
   Genes: RHTO_04566
   Note: Included by getModelFromHomology

39. dihydroxy-acid dehydratase (2,3-dihydroxy-3-methylbutanoate), EC 4.2.1.9
   0.235968 prot_M7X369 [cytoplasm] + (R)-2,3-dihydroxy-3-methylbutanoate [mitochondrion] → 3-methyl-2-oxobutanoate [mitochondrion] + H2O [mitochondrion]
   Genes: RHTO_06694
   Note: Included by getModelFromHomology

40. dihydroxy-acid dehydratase (2,3-dihydroxy-3-methylbutanoate), EC 4.2.1.9
   0.226623 prot_M7XFU7 [cytoplasm] + (R)-2,3-dihydroxy-3-methylbutanoate [mitochondrion] → 3-methyl-2-oxobutanoate [mitochondrion] + H2O [mitochondrion]
   Genes: RHTO_08062
   Note: Included by getModelFromHomology

41. acetolactate synthase, EC 2.2.1.6
   0.174809 prot_M7XNS5 [cytoplasm] + H+ [mitochondrion] + 2 pyruvate [mitochondrion] → 2-acetyllactic acid [mitochondrion] + CO2 [mitochondrion]
   Genes: RHTO_03298
   Note: Included by getModelFromHomology

42. 4-hydroxy-L-threonine synthase, EC 4.2.3.1
   0.00455814 prot_M7X896 + 4-(phosphonooxy)-L-threonine + H2O → 4-hydroxy-L-threonine + phosphate  (cytoplasm)
   Genes: RHTO_03928
   Note: Included by getModelFromHomology

43. citrate synthase, EC 2.3.3.1
   0.0835346 prot_M7XE29 [cytoplasm] + acetyl-CoA [mitochondrion] + H2O [mitochondrion] + oxaloacetate [mitochondrion] → citrate [mitochondrion] + CoA [mitochondrion] + H+ [mitochondrion]
   Genes: RHTO_06406
   Note: Manual curation

44. citrate to cis-aconitate(3-), EC 4.2.1.3
   1.06524 prot_M7X6X3 [cytoplasm] + citrate [mitochondrion] → cis-aconitate [mitochondrion] + H2O [mitochondrion]
   Genes: RHTO_00539
   Note: Included by getModelFromHomology

45. cis-aconitate(3-) to isocitrate, EC 4.2.1.3
   0.0862103 prot_M7X6X3 [cytoplasm] + cis-aconitate [mitochondrion] + H2O [mitochondrion] → isocitrate [mitochondrion]
   Genes: RHTO_00539
   Note: Included by getModelFromHomology

46. cis-aconitate(3-) to isocitrate (reversible), EC 4.2.1.3
   2.82467 prot_M7X6X3 [cytoplasm] + isocitrate [mitochondrion] → cis-aconitate [mitochondrion] + H2O [mitochondrion]
   Genes: RHTO_00539
   Note: Included by getModelFromHomology

47. cis-aconitate(3-) to isocitrate, EC 4.2.1.3
   0.174796 prot_M7WQ73 [cytoplasm] + cis-aconitate [mitochondrion] + H2O [mitochondrion] → isocitrate [mitochondrion]
   Genes: RHTO_08030
   Note: Included by getModelFromHomology

48. cis-aconitate(3-) to isocitrate (reversible), EC 4.2.1.3
   3.8044 prot_M7WQ73 [cytoplasm] + isocitrate [mitochondrion] → cis-aconitate [mitochondrion] + H2O [mitochondrion]
   Genes: RHTO_08030
   Note: Included by getModelFromHomology

49. citrate to cis-aconitate(3-) (reversible), EC 4.2.1.3
   0.0862103 prot_M7X6X3 [cytoplasm] + cis-aconitate [mitochondrion] + H2O [mitochondrion] → citrate [mitochondrion]
   Genes: RHTO_00539
   Note: Included by getModelFromHomology

50. citrate to cis-aconitate(3-), EC 4.2.1.3
   2.03659 prot_M7WQ73 [cytoplasm] + citrate [mitochondrion] → cis-aconitate [mitochondrion] + H2O [mitochondrion]
   Genes: RHTO_08030
   Note: Included by getModelFromHomology

51. citrate to cis-aconitate(3-) (reversible), EC 4.2.1.3
   0.174796 prot_M7WQ73 [cytoplasm] + cis-aconitate [mitochondrion] + H2O [mitochondrion] → citrate [mitochondrion]
   Genes: RHTO_08030
   Note: Included by getModelFromHomology

52. isocitrate dehydrogenase (NAD+), EC 1.1.1.41
   0.376139 prot_M7XE28 [cytoplasm] + isocitrate [mitochondrion] + NAD [mitochondrion] → 2-oxoglutarate [mitochondrion] + CO2 [mitochondrion] + NADH [mitochondrion]
   Genes: RHTO_01289
   Note: Manual curation

53. isocitrate dehydrogenase (NAD+), EC 1.1.1.41
   0.372296 prot_M7WW42 [cytoplasm] + isocitrate [mitochondrion] + NAD [mitochondrion] → 2-oxoglutarate [mitochondrion] + CO2 [mitochondrion] + NADH [mitochondrion]
   Genes: RHTO_01290
   Note: Manual curation

54. cysteine synthase, EC 2.5.1.47, 2.5.1.49
   0.0562153 prot_M7XKI3 + hydrogen sulfide + O-acetyl-L-serine → acetate + H+ + L-cysteine  (cytoplasm)
   Genes: RHTO_02616
   Note: Included by getModelFromHomology

55. cystathionine gamma-synthase, EC 2.5.1.48
   0.1918 prot_M7WWQ2 + L-cysteine + O-acetyl-L-homoserine → acetate + H+ + L-cystathionine  (cytoplasm)
   Genes: RHTO_00815
   Note: Included by getModelFromHomology

56. cystathionine b-lyase, EC 4.4.1.8
   0.175344 prot_M7WT61 + H2O + L-cystathionine → ammonium + L-homocysteine + pyruvate  (cytoplasm)
   Genes: RHTO_02122
   Note: Included by getModelFromHomology

57. 5-methyltetrahydropteroyltriglutamate-homocysteine S-methyltransferase, EC 2.1.1.14
   53.0512 prot_M7WXM9 + 5-methyltetrahydropteroyltri-L-glutamic acid + L-homocysteine → L-methionine + tetrahydropteroyltri-L-glutamic acid  (cytoplasm)
   Genes: RHTO_07691
   Note: Included by getModelFromHomology

58. methionine adenosyltransferase, EC 2.5.1.6
   1.55815 prot_M7WZ44 + ATP + H2O + L-methionine → diphosphate + phosphate + S-adenosyl-L-methionine  (cytoplasm)
   Genes: RHTO_07080
   Note: Included by getModelFromHomology

59. cystathionine beta-synthase, EC 4.2.1.22
   0.287051 prot_M7X5H7 + L-homocysteine + L-serine → H2O + L-cystathionine  (cytoplasm)
   Genes: RHTO_00024
   Note: Included by getModelFromHomology

60. cystathionine g-lyase, EC 4.4.1.1
   1.92059 prot_M7WUV4 + H2O + L-cystathionine → 2-oxobutanoate + ammonium + L-cysteine  (cytoplasm)
   Genes: RHTO_01498
   Note: Included by getModelFromHomology

61. O-succinylhomoserine lyase (L-cysteine), EC 4.4.1.1
   34.6385 prot_M7WWQ2 + L-cysteine + O-succinyl-L-homoserine → H+ + L-cystathionine + succinate  (cytoplasm)
   Genes: RHTO_00815
   Note: Included by getModelFromHomology

62. cystathionine g-lyase, EC 4.4.1.1
   0.175344 prot_M7WT61 + H2O + L-cystathionine → 2-oxobutanoate + ammonium + L-cysteine  (cytoplasm)
   Genes: RHTO_02122
   Note: Included by getModelFromHomology

63. O-succinylhomoserine lyase (L-cysteine), EC 4.4.1.1
   21.4992 prot_M7WUV4 + L-cysteine + O-succinyl-L-homoserine → H+ + L-cystathionine + succinate  (cytoplasm)
   Genes: RHTO_01498
   Note: Included by getModelFromHomology

64. O-succinylhomoserine lyase (L-cysteine) (reversible), EC 4.4.1.1
   3.09437 prot_M7WWQ2 + H+ + L-cystathionine + succinate → L-cysteine + O-succinyl-L-homoserine  (cytoplasm)
   Genes: RHTO_00815
   Note: Included by getModelFromHomology

65. O-succinylhomoserine lyase (L-cysteine), EC 4.4.1.1
   0.175344 prot_M7WT61 + L-cysteine + O-succinyl-L-homoserine → H+ + L-cystathionine + succinate  (cytoplasm)
   Genes: RHTO_02122
   Note: Included by getModelFromHomology

66. O-succinylhomoserine lyase (L-cysteine) (reversible), EC 4.4.1.1
   1.92059 prot_M7WUV4 + H+ + L-cystathionine + succinate → L-cysteine + O-succinyl-L-homoserine  (cytoplasm)
   Genes: RHTO_01498
   Note: Included by getModelFromHomology

67. O-succinylhomoserine lyase (L-cysteine) (reversible), EC 4.4.1.1
   0.175344 prot_M7WT61 + H+ + L-cystathionine + succinate → L-cysteine + O-succinyl-L-homoserine  (cytoplasm)
   Genes: RHTO_02122
   Note: Included by getModelFromHomology

68. methionine synthase, EC 2.1.1.14
   53.0512 prot_M7WXM9 + 5-methyltetrahydrofolate + L-homocysteine → H+ + L-methionine + THF  (cytoplasm)
   Genes: RHTO_07691
   Note: Included by getModelFromHomology

69. glycine hydroxymethyltransferase, EC 2.1.2.1
   0.0224557 prot_M7X852 + L-serine + THF → 5,10-methylenetetrahydrofolate + H2O + L-glycine  (cytoplasm)
   Genes: RHTO_04131
   Note: Included by getModelFromHomology

70. glycine hydroxymethyltransferase (reversible), EC 2.1.2.1
   0.0224557 prot_M7X852 + 5,10-methylenetetrahydrofolate + H2O + L-glycine → L-serine + THF  (cytoplasm)
   Genes: RHTO_04131
   Note: Included by getModelFromHomology

71. L-serine deaminase, EC 4.3.1.17, 4.3.1.19
   0.0187317 prot_M7X7J9 + L-serine → ammonium + pyruvate  (cytoplasm)
   Genes: RHTO_04169
   Note: Included by getModelFromHomology

72. pyruvate carboxylase, EC 6.4.1.1
   0.618935 prot_M7XNE0 + ATP + bicarbonate + pyruvate → ADP + H+ + oxaloacetate + phosphate  (cytoplasm)
   Genes: RHTO_01350
   Note: Included by getModelFromHomology

73. aspartate transaminase (reversible), EC 2.6.1.1
   0.0203673 prot_M7WZC3 + L-glutamate + oxaloacetate → 2-oxoglutarate + L-aspartate  (cytoplasm)
   Genes: RHTO_00425
   Note: Included by getModelFromHomology

74. 2-aminoadipate transaminase (reversible), EC 2.6.1.39, 2.6.1.57, 2.6.1.7
   0.0516737 prot_M7XIA6 + 2-oxoglutarate + L-2-aminoadipate → 2-oxoadipic acid + L-glutamate  (cytoplasm)
   Genes: RHTO_07353
   Note: Included by getModelFromHomology

75. 2-aminoadipate transaminase, EC 2.6.1.39, 2.6.1.57, 2.6.1.7
   0.0093281 prot_M7XIA6 + 2-oxoadipic acid + L-glutamate → 2-oxoglutarate + L-2-aminoadipate  (cytoplasm)
   Genes: RHTO_07353
   Note: Included by getModelFromHomology

76. aspartate transaminase, EC 2.6.1.1
   0.0257474 prot_M7WZC3 + 2-oxoglutarate + L-aspartate → L-glutamate + oxaloacetate  (cytoplasm)
   Genes: RHTO_00425
   Note: Included by getModelFromHomology

77. glutamate 5-kinase, EC 2.7.2.11
   0.845867 prot_M7XME8 + ATP + L-glutamate → ADP + L-gamma-glutamyl phosphate  (cytoplasm)
   Genes: RHTO_02811
   Note: Included by getModelFromHomology

78. glutamate-5-semialdehyde dehydrogenase, EC 1.2.1.41
   0.154165 prot_M7WDH6 + H+ + L-gamma-glutamyl phosphate + NADPH → L-glutamic 5-semialdehyde + NADP(+) + phosphate  (cytoplasm)
   Genes: RHTO_05993
   Note: Included by getModelFromHomology

79. isocitrate dehydrogenase (NADP), EC 1.1.1.42
   0.0626558 prot_M7WN97 + isocitrate + NADP(+) → 2-oxoglutarate + CO2 + NADPH  (cytoplasm)
   Genes: RHTO_04315
   Note: Included by getModelFromHomology

80. glutamate synthase (NADH2), EC 1.4.1.14
   0.940738 prot_M7WY92 + 2-oxoglutarate + H+ + L-glutamine + NADH → 2 L-glutamate + NAD  (cytoplasm)
   Genes: RHTO_00025
   Note: Included by getModelFromHomology

81. glutamine synthetase, EC 6.3.1.2
   0.209382 prot_M7XEY4 + ammonium + ATP + L-glutamate → ADP + H+ + L-glutamine + phosphate  (cytoplasm)
   Genes: RHTO_00673
   Note: Included by getModelFromHomology

82. anthranilate synthase, EC 4.1.3.27
   0.064686 prot_M7WRD1 + 0.0416144 prot_M7XM58 + chorismate + L-glutamine → anthranilate + H+ + L-glutamate + pyruvate  (cytoplasm)
   Genes: RHTO_02730 and RHTO_02564
   Note: Included by getModelFromHomology

83. anthranilate phosphoribosyltransferase, EC 2.4.2.18
   2.63491 prot_M7XRP3 + anthranilate + PRPP → diphosphate + N-(5-phospho-beta-D-ribosyl)anthranilate  (cytoplasm)
   Genes: RHTO_07763
   Note: Included by getModelFromHomology

84. phosphoribosylanthranilate isomerase, EC 5.3.1.24
   0.190575 prot_M7WRD1 + N-(5-phospho-beta-D-ribosyl)anthranilate → 1-(2-carboxyphenylamino)-1-deoxy-D-ribulose 5-phosphate  (cytoplasm)
   Genes: RHTO_02564
   Note: Identified from homology to Yarrowia lipolytica

85. indole-3-glycerol-phosphate synthase, EC 4.1.1.48, 4.1.3.27
   2.23196 prot_M7WRD1 + 1-(2-carboxyphenylamino)-1-deoxy-D-ribulose 5-phosphate + H+ → 1-C-(indol-3-yl)glycerol 3-phosphate + CO2 + H2O  (cytoplasm)
   Genes: RHTO_02564
   Note: Included by getModelFromHomology

86. tryptophan synthase (indoleglycerol phosphate), EC 4.2.1.20
   0.436741 prot_M7XHQ6 + 1-C-(indol-3-yl)glycerol 3-phosphate + L-serine → glyceraldehyde 3-phosphate + H2O + L-tryptophan  (cytoplasm)
   Genes: RHTO_04213
   Note: Included by getModelFromHomology

87. fructose-bisphosphate aldolase (reversible), EC 4.1.2.13
   5822.08 prot_M7X5F4 + dihydroxyacetone phosphate + glyceraldehyde 3-phosphate → D-fructose 1,6-bisphosphate  (cytoplasm)
   Genes: RHTO_03043
   Note: Included by getModelFromHomology

88. fructose-bisphosphate aldolase, EC 4.1.2.13
   0.18053 prot_M7X5F4 + D-fructose 1,6-bisphosphate → dihydroxyacetone phosphate + glyceraldehyde 3-phosphate  (cytoplasm)
   Genes: RHTO_03043
   Note: Included by getModelFromHomology

89. D-fructose 1-phosphate D-glyceraldehyde-3-phosphate-lyase (reversible), EC 4.1.2.13
   5822.08 prot_M7X5F4 + D-glyceraldehyde + dihydroxyacetone phosphate → D-fructose 1-phosphate  (cytoplasm)
   Genes: RHTO_03043
   Note: Included by getModelFromHomology

90. D-fructose 1-phosphate D-glyceraldehyde-3-phosphate-lyase, EC 4.1.2.13
   1.91516 prot_M7X5F4 + D-fructose 1-phosphate → D-glyceraldehyde + dihydroxyacetone phosphate  (cytoplasm)
   Genes: RHTO_03043
   Note: Included by getModelFromHomology

91. sedoheptulose 1,7-bisphosphate D-glyceraldehyde-3-phosphate-lyase (reversible), EC 4.1.2.13
   5822.08 prot_M7X5F4 + D-erythrose 4-phosphate + dihydroxyacetone phosphate → sedoheptulose 1,7-bisphosphate  (cytoplasm)
   Genes: RHTO_03043
   Note: Included by getModelFromHomology

92. sedoheptulose 1,7-bisphosphate D-glyceraldehyde-3-phosphate-lyase, EC 4.1.2.13
   3881.39 prot_M7X5F4 + sedoheptulose 1,7-bisphosphate → D-erythrose 4-phosphate + dihydroxyacetone phosphate  (cytoplasm)
   Genes: RHTO_03043
   Note: Included by getModelFromHomology

93. 3-deoxy-D-arabino-heptulosonate 7-phosphate synthetase, EC 2.5.1.54
   0.100005 prot_M7WS43 + D-erythrose 4-phosphate + H2O + phosphoenolpyruvate → 7-phospho-2-dehydro-3-deoxy-D-arabino-heptonic acid + phosphate  (cytoplasm)
   Genes: RHTO_02272
   Note: Included by getModelFromHomology

94. 3-dehydroquinate synthase, EC 1.1.1.25, 2.5.1.19, 2.7.1.71, 4.2.1.10, 4.2.3.4
   0.00197042 prot_M7XQ28 + 7-phospho-2-dehydro-3-deoxy-D-arabino-heptonic acid → 3-dehydroquinate + phosphate  (cytoplasm)
   Genes: RHTO_01057
   Note: Included by getModelFromHomology

95. 3-dehydroquinate dehydratase, EC 1.1.1.25, 2.5.1.19, 2.7.1.71, 4.2.1.10, 4.2.3.4
   0.158905 prot_M7XQ28 + 3-dehydroquinate → 3-dehydroshikimate + H2O  (cytoplasm)
   Genes: RHTO_01057
   Note: Included by getModelFromHomology

96. shikimate dehydrogenase, EC 1.1.1.25, 2.5.1.19, 2.7.1.71, 4.2.1.10, 4.2.3.4
   0.149728 prot_M7XQ28 + 3-dehydroshikimate + H+ + NADPH → NADP(+) + shikimate  (cytoplasm)
   Genes: RHTO_01057
   Note: Included by getModelFromHomology

97. shikimate kinase, EC 1.1.1.25, 2.5.1.19, 2.7.1.71, 4.2.1.10, 4.2.3.4
   0.115095 prot_M7XQ28 + ATP + shikimate → 3-phosphoshikimic acid + ADP + H+  (cytoplasm)
   Genes: RHTO_01057
   Note: Included by getModelFromHomology

98. 3-phosphoshikimate 1-carboxyvinyltransferase, EC 1.1.1.25, 2.5.1.19, 2.7.1.71, 4.2.1.10, 4.2.3.4
   0.492606 prot_M7XQ28 + 3-phosphoshikimic acid + phosphoenolpyruvate → 5-O-(1-carboxyvinyl)-3-phosphoshikimic acid + phosphate  (cytoplasm)
   Genes: RHTO_01057
   Note: Included by getModelFromHomology

99. chorismate synthase, EC 4.2.3.5
   14.0255 prot_M7WKX0 + 5-O-(1-carboxyvinyl)-3-phosphoshikimic acid → chorismate + phosphate  (cytoplasm)
   Genes: RHTO_05784
   Note: Included by getModelFromHomology

100. chorismate mutase, EC 5.4.99.5
   2.4748e-05 prot_M7WHB3 + chorismate → prephenate  (cytoplasm)
   Genes: RHTO_03895
   Note: Included by getModelFromHomology

101. prephenate dehydratase, EC 4.2.1.51
   0.00337187 prot_M7XJB2 + H+ + prephenate → CO2 + H2O + keto-phenylpyruvate  (cytoplasm)
   Genes: RHTO_03474
   Note: Included by getModelFromHomology

102. phenylalanine transaminase (reversible), EC 2.6.1.39, 2.6.1.57
   0.0145748 prot_M7X6L8 + keto-phenylpyruvate + L-glutamate → 2-oxoglutarate + L-phenylalanine  (cytoplasm)
   Genes: RHTO_00143
   Note: Identified by MENECO to produce biomass components

103. isoleucine transaminase, EC 2.6.1.42
   0.0107587 prot_M7WE11 + 2-oxoglutarate + L-isoleucine → (S)-3-methyl-2-oxopentanoate + L-glutamate  (cytoplasm)
   Genes: RHTO_05760
   Note: Included by getModelFromHomology

104. isoleucine transaminase (reversible), EC 2.6.1.42
   0.0107587 prot_M7WE11 + (S)-3-methyl-2-oxopentanoate + L-glutamate → 2-oxoglutarate + L-isoleucine  (cytoplasm)
   Genes: RHTO_05760
   Note: Included by getModelFromHomology

105. L-erythro-4-hydroxyglutamate:2-oxoglutarate aminotransferase, EC 2.6.1.1
   0.0423792 prot_M7WZC3 + 2-oxoglutarate + erythro-4-hydroxy-L-glutamic acid → 4-hydroxy-2-oxoglutarate + L-glutamate  (cytoplasm)
   Genes: RHTO_00425
   Note: Included by getModelFromHomology

106. histidinol-phosphate transaminase, EC 2.6.1.9
   0.00395403 prot_M7X2E6 + 3-(imidazol-4-yl)-2-oxopropyl dihydrogen phosphate + L-glutamate → 2-oxoglutarate + L-histidinol phosphate  (cytoplasm)
   Genes: RHTO_06254
   Note: Included by getModelFromHomology

107. leucine transaminase, EC 2.6.1.42
   0.0128792 prot_M7WE11 + 2-oxoglutarate + L-leucine → 4-methyl-2-oxopentanoate + L-glutamate  (cytoplasm)
   Genes: RHTO_05760
   Note: Included by getModelFromHomology

108. leucine transaminase (reversible), EC 2.6.1.42
   0.0107587 prot_M7WE11 + 4-methyl-2-oxopentanoate + L-glutamate → 2-oxoglutarate + L-leucine  (cytoplasm)
   Genes: RHTO_05760
   Note: Included by getModelFromHomology